De Novo Triacylglycerol Biosynthesis TG(18:1(11Z)/18:4(6Z,9Z,12Z,15Z)/22:2(13Z,16Z)) (SMP0090234, PW091254)

Organism: Rattus norvegicus
Category: Metabolic

Description
A triglyceride (TG, triacylglycerol, TAG, or triacylglyceride) is an ester derived from glycerol and three fatty acids. Triglycerides are the main constituents of body fat in humans and other animals, as well as vegetable fat. They are also present in the blood to enable the bidirectional transference of adipose fat and blood glucose from the liver, and are a major component of human skin oils (Wikipedia). De novo biosynthesis of triglycerides is also known as the phosphatidic acid pathway, and it is mainly associated with the liver and adipose tissue. All membrane-localized enzymes are coloured dark green in the image. First, dihydroxyacetone phosphate (or glycerone phosphate) from glycolysis is used by the cytosolic enzyme glycerol-3-phosphate dehydrogenase [NAD(+)] to synthesize sn-glycerol 3-phosphate. Second, the mitochondrial outer membrane enzyme glycerol-3-phosphate acyltransferase esterifies an acyl-group to the sn-1 position of sn-glycerol 3-phosphate to form 1-acyl-sn-glycerol 3-phosphate (lysophosphatidic acid or LPA). The next three steps are localized to the endoplasmic reticulum membrane. The enzyme 1-acyl-sn-glycerol-3-phosphate acyltransferase converts LPA into phosphatidic acid (1,2-diacyl-sn-glycerol 3-phosphate) by esterifying an acyl-group to the sn-2 position of the glycerol backbone. Next, magnesium-dependent phosphatidate phosphatase catalyzes the conversion of phosphatidic acid into diacylglycerol. Last, the enzyme diacylglycerol O-acyltransferase synthesizes triacylglycerol from diacylglycerol and a fatty acyl-CoA.

Proteins
Glycerol-3-phosphate dehydrogenase [NAD(+)] (Gpd1l, D3ZAP9); Glycerol-3-phosphate acyltransferase 2, mitochondrial (Gpat2, D3ZI76); 1-acylglycerol-3-phosphate O-acyltransferase 1; Lipin 2; Diacylglycerol O-acyltransferase 1 (Dgat1, Q9ERM3)

Metabolites
Coenzyme A; DG(18:1(11Z)/18:4(6Z,9Z,12Z,15Z)/0:0); Dihydroxyacetone phosphate; Docosadienoyl-CoA; Glycerol 3-phosphate; Hydrogen Ion; LPA(18:1(11Z)/0:0); NAD; NADH; PA(18:1(11Z)/18:4(6Z,9Z,12Z,15Z)); Phosphate; Stearidonoyl-CoA; TG(18:1(11Z)/18:4(6Z,9Z,12Z,15Z)/22:2(13Z,16Z)); Water; cis-Vaccenoyl-CoA

Reactions and transport
1. NADH + Dihydroxyacetone phosphate + Hydrogen Ion => NAD + Glycerol 3-phosphate; catalysed by Glycerol-3-phosphate dehydrogenase [NAD(+)], cytoplasmic (Gpd1l)
2. Glycerol 3-phosphate + cis-Vaccenoyl-CoA => Coenzyme A + LPA(18:1(11Z)/0:0); catalysed by Glycerol-3-phosphate acyltransferase 2, mitochondrial (Gpat2)
3. Transport: LPA(18:1(11Z)/0:0) [Mitochondrial Outer Membrane] => LPA(18:1(11Z)/0:0) [Endoplasmic Reticulum Membrane]
4. Stearidonoyl-CoA + LPA(18:1(11Z)/0:0) => Coenzyme A + PA(18:1(11Z)/18:4(6Z,9Z,12Z,15Z)); catalysed by 1-acylglycerol-3-phosphate O-acyltransferase 1
5. Water + PA(18:1(11Z)/18:4(6Z,9Z,12Z,15Z)) => DG(18:1(11Z)/18:4(6Z,9Z,12Z,15Z)/0:0) + Phosphate; catalysed by Lipin 2
6. DG(18:1(11Z)/18:4(6Z,9Z,12Z,15Z)/0:0) + Docosadienoyl-CoA => Coenzyme A + TG(18:1(11Z)/18:4(6Z,9Z,12Z,15Z)/22:2(13Z,16Z)); catalysed by Diacylglycerol O-acyltransferase (Dgat1)

Linked pathways
Glycolysis via Dihydroxyacetone phosphate